Cardiolipin Biosynthesis CL(18:1(9Z)/18:2(9Z,11Z)/18:1(9Z)/18:2(9Z,11Z)) (PW765132)

Organism: Escherichia coli
Category: Metabolic

Description:
Phospholipids are membrane components in E. coli. The major phospholipids of E. coli are phosphatidylethanolamine, phosphatidylglycerol, and cardiolipin. All phospholipids contain sn-glycerol-3-phosphate esterified with fatty acids at the sn-1 and sn-2 positions. The reaction starts from a glycerone phosphate (dihydroxyacetone phosphate) produced in glycolysis. The glycerone phosphate is transformed into an sn-glycerol 3-phosphate (glycerol 3 phosphate) by NADPH-driven glycerol-3-phosphate dehydrogenase. sn-Glycerol 3-phosphate is transformed to a 1-acyl-sn-glycerol 3-phosphate (lysophosphatidic acid). This can be achieved by an sn-glycerol-3-phosphate acyltransferase that interacts either with a long-chain acyl-CoA or with an acyl-[acp]. The 1-acyl-sn-glycerol 3-phosphate is transformed into a 1,2-diacyl-sn-glycerol 3-phosphate (phosphatidic acid) through a 1-acylglycerol-3-phosphate O-acyltransferase. This compound is then converted into a CPD-diacylglycerol through a CTP phosphatidate cytididyltransferase. CPD-diacylglycerol can be transformed either into an L-1-phosphatidylserine or an L-1-phosphatidylglycerol-phosphate through a phosphatidylserine synthase or a phosphatidylglycerophosphate synthase, respectively. The L-1-phosphatidylserine transforms into L-1-phosphatidylethanolamine through a phosphatidylserine decarboxylase. On the other hand, L-1-phosphatidylglycerol-phosphate gets transformed into an L-1-phosphatidyl-glycerol through a phosphatidylglycerophosphatase. These 2 products combine to produce a cardiolipin and an ethanolamine. The L-1 phosphatidyl-glycerol can also interact with cardiolipin synthase resulting in a glycerol and a cardiolipin.

References:
PMID 26443744